A KEGG organism pathway
Organism: Limosilactobacillus reuteri subsp. reuteri DSM 20016 (Prokaryotes > Bacteria > Bacilli > Limosilactobacillus)
The steps and any description are KEGG's general ones. This genome's genes are matched to them by orthology.

Reactions
Glycine => L-Serine. 5,10-Methylenetetrahydrofolate + Glycine + H2O <=> Tetrahydrofolate + L-Serine (R00945, EC 2.1.2.1). Catalysed by glycine hydroxymethyltransferase: Lreu_0455.
Acetate <=> Acetyl phosphate. ATP + Acetate <=> ADP + Acetyl phosphate (R00315, EC 2.7.2.1). Catalysed by acetate kinase: Lreu_1733, Lreu_0560.
Acetyl phosphate <=> Acetyl-CoA. Acetyl-CoA + Orthophosphate <=> CoA + Acetyl phosphate (R00230, EC 2.3.1.8). Catalysed by phosphate acetyltransferase: Lreu_0398.
Glycerone phosphate <=> D-Fructose 1,6-bisphosphate. D-Fructose 1,6-bisphosphate <=> Glycerone phosphate + D-Glyceraldehyde 3-phosphate (R01068, EC 4.1.2.13). Catalysed by fructose-bisphosphate aldolase, class II: Lreu_0238.
L-Serine => 5,10-Methylenetetrahydromethanopterin. L-Serine + 5,6,7,8-Tetrahydromethanopterin <=> 5,10-Methylenetetrahydromethanopterin + Glycine + H2O (R09099, EC 2.1.2.1). Catalysed by glycine hydroxymethyltransferase: Lreu_0455.
2-Phospho-D-glycerate <=> 3-Phospho-D-glycerate (R01518, EC 5.4.2.11). Catalysed by 2,3-bisphosphoglycerate-dependent phosphoglycerate mutase: Lreu_0146, Lreu_0291.

Name of this pathway: Methane metabolism - Limosilactobacillus reuteri subsp. reuteri DSM 20016
KEGG pathway lre00680
Class: Metabolism > Energy metabolism

Methane is metabolized principally by methanotrophs and methanogens in the global carbon cycle. Methanotrophs consume methane as the only source of carbon, while methanogens produce methane as a metabolic byproduct. Methylotrophs, which are microorganisms that can obtain energy for growth by oxidizing one-carbon compounds, such as methanol and methane, are situated between methanotrophs and methanogens. Methanogens can obtain energy for growth by converting a limited number of substrates to methane under anaerobic conditions. Three types of methanogenic pathways are known: CO2 to methane, methanol to methane, and acetate to methane. Methanogens use 2-mercaptoethanesulfonate (CoM; coenzyme M) as the terminal methyl carrier in methanogenesis and have four enzymes for CoM biosynthesis. Coenzyme B-Coenzyme M heterodisulfide reductase (Hdr), requiring for the final reaction steps of methanogenic pathway, is divided into two types: cytoplasmic HdrABC in most methanogens and membrane-bound HdrED in Methanosarcina species. In methanotrophs and methyltrophs methane is oxidized to form formaldehyde, which is at the diverging point for further oxidation to CO2 for energy source and assimilation for biosynthesis. There are three pathways that convert formaldehyde to C2 or C3 compounds: serine pathway, ribulose monophosphate pathway, and xylulose monophosphate pathway. The first two pathways are found in prokaryotes and the third is found in yeast. As a special case of methylotrophs, various amines can be used as carbon sources in trimethylamine metabolism.
